Pathway: beta-Lactam resistance - Picosynechococcus sp. PCC 7003
KEGG pathway syl01501
Organism: Picosynechococcus sp. PCC 7003 (Prokaryotes > Bacteria > Cyanobacteriota > Picosynechococcus)
Projected from a reference pathway through KEGG orthologs, so not all of it need apply to this organism.
Class: Human Diseases > Drug resistance: antimicrobial

The beta-lactam antibiotics are the most widely used group of antibiotics, which exert their effect by interfering with the structural crosslinking of peptidoglycans in bacterial cell walls. Over the past decades, a rapid increase in the number of beta-lactam-resistant clinical isolates is observed. Bacterial resistance to beta-lactam antibiotics can be achieved by any of the following strategies: producing inactivating enzymes called beta-lactamases, altering the beta-lactam targets of penicillin-binding proteins (PBPs), reducing transport of beta-lactams into the periplasmic space via changes in porins, and using the mechanisms for exclusion of beta-lactams by way of efflux pumps. Resistance may result from intrinsic properties of organisms, through gene mutations, and through plasmid- and transposon-specified genes.

[Interactions and regulation (reference wiring, genes placed by orthology)]
AWQ21_12880 [oxa] inhibits beta-Lactam antibiotics.
beta-Lactam antibiotics inhibits AWQ21_00690 [mrcA]/AWQ21_01960 [mrcA]/AWQ21_08940 [mrcA], AWQ21_07820 [mrdA], AWQ21_13040 [ftsI] and the complex of AWQ21_03070 [acrB]/AWQ21_04575 [acrB]/AWQ21_11415 [acrB] + AWQ21_03090 [acrA]/AWQ21_07425 [acrA]/AWQ21_08385 [acrA].
AWQ21_06350 [penP] inhibits beta-Lactam antibiotics.

[Genes]
AWQ21_06350: serine hydrolase [K17836; EC 3.5.2.6]
AWQ21_03090: efflux transporter periplasmic adaptor subunit [K03585]
AWQ21_07425: efflux transporter periplasmic adaptor subunit [K03585]
AWQ21_08385: hypothetical protein [K03585]
AWQ21_03070: cation transporter [K18138]
AWQ21_04575: RND transporter [K18138]
AWQ21_11415: ABC transporter permease [K18138]
AWQ21_00690: penicillin-binding protein [K05366; EC 2.4.99.28, 3.4.16.4]
AWQ21_01960: penicillin-binding protein [K05366; EC 2.4.99.28, 3.4.16.4]
AWQ21_08940: penicillin-binding protein [K05366; EC 2.4.99.28, 3.4.16.4]
AWQ21_07820: penicillin-binding protein 2 [K05515; EC 3.4.16.4]
AWQ21_13040: penicillin-binding protein [K03587; EC 3.4.16.4]
AWQ21_12880: class D beta-lactamase [K17838; EC 3.5.2.6]
